Gut microbiome atlas model msp_0436: Reactions with no subsystem (part 3 of 3)
Organism: Blautia obeum (metagenomic species pangenome msp_0436)
490 reactions.

- NADPH + H+ + 3-oxo-cis-vacc-11-enoyl-[acyl-carrier protein] => NADP + (R)-3-hydroxy-cis-vacc-11-enoyl-[acyl-carrier protein] in the cytosol. 3-oxoacyl-[acyl-carrier-protein] reductase (n-C18:1) (EC 1.1.1.100), no gene assigned.
- NADPH + H+ + Acetoacetyl-ACP => NADP + (R)-3-Hydroxyacyl-[acyl-carrier protein] in the cytosol. 3-oxoacyl-[acyl-carrier-protein] reductase (n-C4:0) (EC 1.1.1.100), no gene assigned.
- H2O + Arbutin-6P => D-glucose-6-phosphate + Quinol in the cytosol. Arbutin 6-phosphate glucohydrolase (EC 3.2.1.86), no gene assigned.
- S-Adenosyl-L-methionine + S + Dethiobiotin => L-Methionine + H+ + BIOT + 5'-Deoxyadenosine in the cytosol. Biotin synthase (EC 2.8.1.6), no gene assigned.
- ATP + 1,2-Diacyl-sn-glycerol didodecanoyl => ADP + 1,2-didodecanoyl-sn-glycerol 3-phosphate in the cytosol. diacylglycerol kinase (n-C12:0) (EC 2.7.1.107), no gene assigned.
- ATP + 1,2-Diacyl-sn-glycerol ditetradecanoyl => ADP + 1,2-ditetradecanoyl-sn-glycerol 3-phosphate in the cytosol. diacylglycerol kinase (n-C14:0) (EC 2.7.1.107), no gene assigned.
- ATP + 1,2-Diacyl-sn-glycerol ditetradec-7-enoyl => ADP + 1,2-ditetradec-7-enoyl-sn-glycerol 3-phosphate in the cytosol. diacylglycerol kinase (n-C14:1) (EC 2.7.1.107), no gene assigned.
- ATP + 1,2-Diacyl-sn-glycerol dihexadecanoyl => ADP + 1,2-dihexadecanoyl-sn-glycerol 3-phosphate in the cytosol. diacylglycerol kinase (n-C16:0) (EC 2.7.1.107), no gene assigned.
- ATP + 1,2-Diacyl-sn-glycerol dihexadec-9-enoyl => ADP + 1,2-dihexadec-9-enoyl-sn-glycerol 3-phosphate in the cytosol. diacylglycerol kinase (n-C16:1) (EC 2.7.1.107), no gene assigned.
- ATP + 1,2-Diacyl-sn-glycerol dioctadecanoyl => ADP + 1,2-dioctadecanoyl-sn-glycerol 3-phosphate in the cytosol. diacylglycerol kinase (n-C18:0) (EC 2.7.1.107), no gene assigned.
- ATP + 1,2-Diacyl-sn-glycerol dioctadec-11-enoyl => ADP + 1,2-dioctadec-11-enoyl-sn-glycerol 3-phosphate in the cytosol. diacylglycerol kinase (n-C18:1) (EC 2.7.1.107), no gene assigned.
- NADH + H+ + trans-3-cis-5-dodecenoyl-[acyl-carrier protein] => NAD + cis-dodec-5-enoyl-[acyl-carrier protein] in the cytosol. enoyl-[acyl-carrier-protein] reductase (NADH) (n-C12:1) (EC 1.3.1.9), no gene assigned.
- NADH + H+ + trans-3-cis-7-myristoleoyl-[acyl-carrier protein] => NAD + Tetradecenoyl-ACP in the cytosol. enoyl-[acyl-carrier-protein] reductase (NADH) (n-C14:1) (EC 1.3.1.9), no gene assigned.
- H2O + Tetradecenoyl-ACP => H+ + ACP + tetradecenoate in the cytosol. fatty-acyl-ACP hydrolase (EC 3.1.2.14), no gene assigned.
- NADH + H+ + trans-3-cis-9-palmitoleoyl-[acyl-carrier protein] => NAD + Hexadecenoyl-ACP in the cytosol. enoyl-[acyl-carrier-protein] reductase (NADH) (n-C16:1) (EC 1.3.1.9), no gene assigned.
- H2O + Hexadecenoyl-ACP => H+ + ACP + hexadecenoate in the cytosol. fatty-acyl-ACP hydrolase (EC 3.1.2.14), no gene assigned.
- NADH + H+ + trans-octadec-2-enoyl-[acyl-carrier protein] => NAD + Octadecanoyl-ACP in the cytosol. enoyl-[acyl-carrier-protein] reductase (NADH) (n-C18:0) (EC 1.3.1.9), no gene assigned.
- NADH + H+ + trans-3-cis-11-vacceoyl-[acyl-carrier protein] => NAD + Octadecenoyl-ACP in the cytosol. enoyl-[acyl-carrier-protein] reductase (NADH) (n-C18:1) (EC 1.3.1.9), no gene assigned.
- H2O + Octadecenoyl-ACP => H+ + ACP + octadecenoate in the cytosol. fatty-acyl-ACP hydrolase (EC 3.1.2.14), no gene assigned.
- ATP + CoA + H+ + Decanoate => PPi + AMP + Decanoyl-CoA in the cytosol. fatty-acid-CoA ligase (decanoate transport via vectoral Co-A coupling) (EC 6.2.1.3), no gene assigned.
- ATP + CoA + H+ + Hexanoate => PPi + AMP + Hexanoyl-CoA in the cytosol. fatty-acid-CoA ligase (hexanoate transport via vectoral Co-A coupling) (EC 6.2.1.3), no gene assigned.
- ATP + CoA + H+ + octanoate => PPi + AMP + Octanoyl-CoA in the cytosol. fatty-acid-CoA ligase (octanoate transport via vectoral Co-A coupling) (EC 6.2.1.3), no gene assigned.
- H2O + Glycerophosphoserine => L-Serine + Glycerol-3-phosphate in the cytosol. Glycerophosphodiester phosphodiesterase (Glycerophosphoserine) (EC 3.1.4.46), no gene assigned.
- L-Serine + CDP-diacylglycerol => CMP + phosphatidylserine (Ecoli) in the cytosol. Phosphatidylserine syntase (Ecoli) (EC 2.7.8.8), no gene assigned.
- H+ + phosphatidylserine (Ecoli) => CO2 + Phosphatidylethanolamine (Ecoli) in the cytosol. Phosphatidylserine decarboxylase (Ecoli) (EC 4.1.1.65), no gene assigned.
- NAD + (S)-3-Hydroxyoctadecanoyl-CoA <=> NADH + H+ + 3-Oxostearoyl-CoA in the cytosol. 3-hydroxyacyl-CoA dehydrogenase (3-oxooctadecanoyl-CoA) (EC 1.1.1.35), no gene assigned.
- H2O + 1-Acyl-sn-glycero-3-phosphoethanolamine dodecanoyl => H+ + Glycerophosphoethanolamine + ddca in the cytosol. Lysophospholipase L1 (2-acylglycerophosphoethanolamine, n-C12:0) (periplasm) (EC 3.1.1.5), no gene assigned.
- H2O + 1-Acyl-sn-glycero-3-phosphoethanolamine tetradecanoyl => H+ + Glycerophosphoethanolamine + Myristic acid in the cytosol. Lysophospholipase L1 (2-acylglycerophosphoethanolamine, n-C14:0) (periplasm) (EC 3.1.1.5), no gene assigned.
- H2O + 1-Acyl-sn-glycero-3-phosphoethanolamine tetradec-7-enoyl => H+ + Glycerophosphoethanolamine + tetradecenoate in the cytosol. Lysophospholipase L1 (2-acylglycerophosphoethanolamine, n-C14:1) (periplasm) (EC 3.1.1.5), no gene assigned.
- H2O + 1-Acyl-sn-glycero-3-phosphoethanolamine hexadecanoyl => H+ + Palmitate + Glycerophosphoethanolamine in the cytosol. Lysophospholipase L1 (2-acylglycerophosphoethanolamine, n-C16:0) (periplasm) (EC 3.1.1.5), no gene assigned.
- H2O + 1-Acyl-sn-glycero-3-phosphoethanolamine hexadec-9-enoyl => H+ + Glycerophosphoethanolamine + hexadecenoate in the cytosol. Lysophospholipase L1 (2-acylglycerophosphoethanolamine, n-C16:1) (periplasm) (EC 3.1.1.5), no gene assigned.
- H2O + H+ + L-2-Lysophosphatidylethanolamine => Glycerophosphoethanolamine + ocdca in the cytosol. Lysophospholipase L1 (2-acylglycerophosphoethanolamine, n-C18:0) (periplasm) (EC 3.1.1.5), no gene assigned.
- H2O + L-2-Lysophosphatidylethanolamine => H+ + Glycerophosphoethanolamine + octadecenoate in the cytosol. Lysophospholipase L1 (2-acylglycerophosphoethanolamine, n-C18:1) (periplasm) (EC 3.1.1.5), no gene assigned.
- H2O + 1-Acyl-sn-glycero-3-phosphoglycerol dodecanoyl => H+ + ddca + Glycerophosphoglycerol in the cytosol. Lysophospholipase L1 (2-acylglycerophosphoglycerol, n-C12:0) (periplasm) (EC 3.1.1.5), no gene assigned.
- H2O + Glycerophosphoglycerol => Glycerol-3-phosphate + Glycerol in the cytosol. Glycerophosphodiester phosphodiesterase (Glycerophosphoglycerol) (EC 3.1.4.46), no gene assigned.
- H2O + 1-Acyl-sn-glycero-3-phosphoglycerol tetradecanoyl => H+ + Glycerophosphoglycerol + Myristic acid in the cytosol. Lysophospholipase L1 (2-acylglycerophosphoglycerol, n-C14:0) (periplasm) (EC 3.1.1.5), no gene assigned.
- H2O + 1-Acyl-sn-glycero-3-phosphoglycerol tetradec-7-enoyl => H+ + Glycerophosphoglycerol + tetradecenoate in the cytosol. Lysophospholipase L1 (2-acylglycerophosphoglycerol, n-C14:1) (periplasm) (EC 3.1.1.5), no gene assigned.
- H2O + 1-Acyl-sn-glycero-3-phosphoglycerol hexadecanoyl => H+ + Palmitate + Glycerophosphoglycerol in the cytosol. Lysophospholipase L1 (2-acylglycerophosphoglycerol, n-C16:0) (periplasm) (EC 3.1.1.5), no gene assigned.
- H2O + 1-Acyl-sn-glycero-3-phosphoglycerol hexadec-9-enoyl => H+ + Glycerophosphoglycerol + hexadecenoate in the cytosol. Lysophospholipase L1 (2-acylglycerophosphoglycerol, n-C16:1) (periplasm) (EC 3.1.1.5), no gene assigned.
- H2O + 1-Acyl-sn-glycero-3-phosphoglycerol octadecanoyl => H+ + ocdca + Glycerophosphoglycerol in the cytosol. Lysophospholipase L1 (2-acylglycerophosphoglycerol, n-C18:0) (periplasm) (EC 3.1.1.5), no gene assigned.
- H2O + 1-Acyl-sn-glycero-3-phosphoglycerol octadec-11-enoyl => H+ + Glycerophosphoglycerol + octadecenoate in the cytosol. Lysophospholipase L1 (2-acylglycerophosphoglycerol, n-C18:1) (periplasm) (EC 3.1.1.5), no gene assigned.
- H2O + 2-dodecanoyl-sn-glycerol 3-phosphate => H+ + Glycerol-3-phosphate + ddca in the cytosol. Lysophospholipase L2 (2-acylglycerophosphotidate, n-C12:0) (EC 3.1.1.5), no gene assigned.
- H2O + 2-tetradecanoyl-sn-glycerol 3-phosphate => H+ + Glycerol-3-phosphate + Myristic acid in the cytosol. Lysophospholipase L2 (2-acylglycerophosphotidate, n-C14:0) (EC 3.1.1.5), no gene assigned.
- H2O + 2-tetradec-7-enoyl-sn-glycerol 3-phosphate => H+ + Glycerol-3-phosphate + tetradecenoate in the cytosol. Lysophospholipase L2 (2-acylglycerophosphotidate, n-C14:1) (EC 3.1.1.5), no gene assigned.
- H2O + 2-hexadecanoyl-sn-glycerol 3-phosphate => H+ + Glycerol-3-phosphate + Palmitate in the cytosol. Lysophospholipase L2 (2-acylglycerophosphotidate, n-C16:0) (EC 3.1.1.5), no gene assigned.
- H2O + 2-hexadec-9-enoyl-sn-glycerol 3-phosphate => H+ + Glycerol-3-phosphate + hexadecenoate in the cytosol. Lysophospholipase L2 (2-acylglycerophosphotidate, n-C16:1) (EC 3.1.1.5), no gene assigned.
- H2O + 2-octadecanoyl-sn-glycerol 3-phosphate => H+ + Glycerol-3-phosphate + ocdca in the cytosol. Lysophospholipase L2 (2-acylglycerophosphotidate, n-C18:0) (EC 3.1.1.5), no gene assigned.
- H2O + 2-octadec-11-enoyl-sn-glycerol 3-phosphate => H+ + Glycerol-3-phosphate + octadecenoate in the cytosol. Lysophospholipase L2 (2-acylglycerophosphotidate, n-C18:1) (EC 3.1.1.5), no gene assigned.
- H2O + 2-Acyl-sn-glycero-3-phosphoethanolamine dodecanoyl => H+ + Glycerophosphoethanolamine + ddca in the cytosol. Lysophospholipase L2 (2-acylglycerophosphoethanolamine, n-C12:0) (EC 3.1.1.5), no gene assigned.
- H2O + 2-Acyl-sn-glycero-3-phosphoethanolamine tetradecanoyl => H+ + Glycerophosphoethanolamine + Myristic acid in the cytosol. Lysophospholipase L2 (2-acylglycerophosphoethanolamine, n-C14:0) (EC 3.1.1.5), no gene assigned.
- H2O + 2-Acyl-sn-glycero-3-phosphoethanolamine tetradec-7-enoyl => H+ + Glycerophosphoethanolamine + tetradecenoate in the cytosol. Lysophospholipase L2 (2-acylglycerophosphoethanolamine, n-C14:1) (EC 3.1.1.5), no gene assigned.
- H2O + 2-Acyl-sn-glycero-3-phosphoethanolamine (n-C16:0) => H+ + Palmitate + Glycerophosphoethanolamine in the cytosol. Lysophospholipase L2 (2-acylglycerophosphoethanolamine, n-C16:0) (EC 3.1.1.5), no gene assigned.
- H2O + 2-Acyl-sn-glycero-3-phosphoethanolamine hexadec-9-enoyl => H+ + Glycerophosphoethanolamine + hexadecenoate in the cytosol. Lysophospholipase L2 (2-acylglycerophosphoethanolamine, n-C16:1) (EC 3.1.1.5), no gene assigned.
- H2O + 2-Acyl-sn-glycero-3-phosphoethanolamine (n-C18:0) => H+ + Glycerophosphoethanolamine + ocdca in the cytosol. Lysophospholipase L2 (2-acylglycerophosphoethanolamine, n-C18:0) (EC 3.1.1.5), no gene assigned.
- H2O + 2-Acyl-sn-glycero-3-phosphoethanolamine octadec-11-enoyl => H+ + Glycerophosphoethanolamine + octadecenoate in the cytosol. Lysophospholipase L2 (2-acylglycerophosphoethanolamine, n-C18:1) (EC 3.1.1.5), no gene assigned.
- H2O + 2-Acyl-sn-glycero-3-phosphoglycerol dodecanoyl => H+ + ddca + Glycerophosphoglycerol in the cytosol. Lysophospholipase L2 (2-acylglycerophosphoglycerol, n-C12:0) (EC 3.1.1.5), no gene assigned.
- H2O + 2-Acyl-sn-glycero-3-phosphoglycerol tetradecanoyl => H+ + Glycerophosphoglycerol + Myristic acid in the cytosol. Lysophospholipase L2 (2-acylglycerophosphoglycerol, n-C14:0) (EC 3.1.1.5), no gene assigned.
- H2O + 2-Acyl-sn-glycero-3-phosphoglycerol tetradec-7-enoyl => H+ + Glycerophosphoglycerol + tetradecenoate in the cytosol. Lysophospholipase L2 (2-acylglycerophosphoglycerol, n-C14:1) (EC 3.1.1.5), no gene assigned.
- H2O + 2-Acyl-sn-glycero-3-phosphoglycerol hexadecanoyl => H+ + Palmitate + Glycerophosphoglycerol in the cytosol. Lysophospholipase L2 (2-acylglycerophosphoglycerol, n-C16:0) (EC 3.1.1.5), no gene assigned.
- H2O + 2-Acyl-sn-glycero-3-phosphoglycerol hexadec-9-enoyl => H+ + Glycerophosphoglycerol + hexadecenoate in the cytosol. Lysophospholipase L2 (2-acylglycerophosphoglycerol, n-C16:1) (EC 3.1.1.5), no gene assigned.
- H2O + 2-Acyl-sn-glycero-3-phosphoglycerol octadecanoyl => H+ + ocdca + Glycerophosphoglycerol in the cytosol. Lysophospholipase L2 (2-acylglycerophosphoglycerol, n-C18:0) (EC 3.1.1.5), no gene assigned.
- H2O + 2-Acyl-sn-glycero-3-phosphoglycerol octadec-11-enoyl => H+ + Glycerophosphoglycerol + octadecenoate in the cytosol. Lysophospholipase L2 (2-acylglycerophosphoglycerol, n-C18:1) (EC 3.1.1.5), no gene assigned.
- ATP + L-Lysine + H+ + tRNA(Lys) => PPi + AMP + L-Lysine-tRNA (Lys) in the cytosol. Lysyl-tRNA synthetase (EC 6.1.1.6), no gene assigned.
- H2O + two disacharide linked murein units, pentapeptide crosslinked tetrapeptide (A2pm->D-ala) (middle of chain) <=> Ala-Ala + two disacharide linked murein units, tripeptide crosslinked tetrapeptide (A2pm->D-ala) (middle of chain) in the cytosol. murein L,D-carboxypeptidase (murein5px4p) (periplasm) (EC 3.4.17.13), no gene assigned.
- H2O + two linked disacharide pentapeptide murein units (uncrosslinked, middle of chain) <=> Ala-Ala + two linked disacharide pentapeptide and tripeptide murein units (uncrosslinked, middle of chain) in the cytosol. murein L,D-carboxypeptidase (murein5p5p) (periplasm) (EC 3.4.17.13), no gene assigned.
- H2O + dIMP => Phosphate + H+ + Deoxyinosine in the cytosol. 5'-nucleotidase (dIMP) (EC 3.1.3.5), no gene assigned.
- H2O + GTP => H+ + Guanosine + Triphosphate in the cytosol. Nucleoside triphosphate tripolyhydrolase (EC 3.1.5.1), no gene assigned.
- ATP + Phosphate + H+ <=> ADP + PPi in the cytosol. polyphosphate kinase (EC 2.7.4.1), no gene assigned.
- H2O + ATP + GTP + Sulfate => Phosphate + PPi + GDP + APS in the cytosol. Sulfate adenyltransferase (EC 2.7.7.4), no gene assigned.
- H2O + UDP-N-acetylglucosamine => UMP + N-Acetyl-D-glucosamine1-phosphate in the cytosol. UDP-N-acetyl-D-glucosamine pyrophosphohydrolase (periplasm) (EC 3.6.1.45), no gene assigned.
- H2O + N-Acetyl-D-glucosamine1-phosphate => Phosphate + H+ + N-Acetyl-D-glucosamine in the cytosol. N-acetyl-D-glucosamine 1-phosphatase (periplasm) (EC 3.1.3.10), no gene assigned.
- H2O + UDP-galactose => UMP + D-Galactose 1-phosphate in the cytosol. UDPgalactose pyrophosphohydrolase (EC 3.6.1.45), no gene assigned.
- H2O + UDPglucuronate => UMP + D-Glucuronate 1-phosphate in the cytosol. UDP-D-glucuronate pyrophosphohydrolase (periplasm) (EC 3.6.1.45), no gene assigned.
- NADH + H+ + L-Sorbose => NAD + D-Gulitol in the cytosol. L-sorbitol dehydrogenase (L-sorbose-producing) (EC 1.1.1.14), no gene assigned.
- Amylose <=> Glycogen in the cytosol. 1,4-alpha-glucan branching enzyme (EC 2.4.1.18), no gene assigned.
- Phosphate + H+ + Glycogen <=> Glucose-1-phosphate + glycogen(n-1) in the cytosol. cpd00155 phosphorylase (EC 2.4.1.1), no gene assigned.
- Phosphate + H+ + branching glycogen <=> Glucose-1-phosphate + glycogen(n-1)branch in the cytosol. glycogen phosphorylase (EC 2.4.1.1), no gene assigned.
- ADPglucose + glycogen(n-1) <=> ADP + Glycogen in the cytosol. glycogen synthase (ADPGlc) (EC 2.4.1.21), no gene assigned.
- Glycogen <=> branching glycogen in the cytosol. 1,4-alpha-glucan branching enzyme (glycogen -> bglycogen) (EC 2.4.1.18), no gene assigned.
- UDP-glucose + glycogen(n-1) <=> UDP + Glycogen in the cytosol. glycogen synthase (UDPGlc) (EC 2.4.1.11), no gene assigned.
- NADH + L-Glutamyl 5-phosphate <=> NAD + Phosphate + L-Glutamate5-semialdehyde in the cytosol. glutamate-5-semialdehyde dehydrogenase (EC 1.2.1.41), no gene assigned.
- ATP + CoA + H+ + hexacosanoate => PPi + AMP + Hexacosanoyl-CoA in the cytosol. fatty-acid--CoA ligase (n-C26:0), peroxisomal (EC 6.2.1.3), no gene assigned.
- ATP + CoA + H+ + tetracosanoate => PPi + AMP + Lignoceroyl-CoA in the cytosol. fatty-acid--CoA ligase (n-C24:0), peroxisomal (EC 6.2.1.3), no gene assigned.
- H2O + Octadecynoyl-ACP => H+ + ACP + octadecynoate in the cytosol. fatty-acyl-ACP hydrolase (EC 3.1.2.14), no gene assigned.
- ATP + CoA + H+ + octadecynoate => PPi + AMP + Octadecynoyl-CoA in the cytosol. fatty-acid--CoA ligase (octadecynoate) (EC 6.2.1.3), no gene assigned.
- NADH + H+ + 3-Oxohexacosyl-CoA => NAD + (S)-3-Hydroxyhexacosyl-CoA in the cytosol. 3-hydroxyacyl-CoA dehydrogenase (3-oxohexacosyl-CoA), peroxisomal (EC 1.1.1.35), no gene assigned.
- S + Dethiobiotin => 2 H+ + BIOT in the cytosol. biotin synthase (EC 2.8.1.6), no gene assigned.
- AIR => Phosphate + Glycolaldehyde + Toxopyrimidine in the cytosol. 4-amino-5-hydroxymethyl-2-methylpyrimidine synthetase, no gene assigned.
- S-Adenosyl-L-methionine + Cytosine => S-Adenosyl-homocysteine + H+ + 5-Methylcytosine in the cytosol. cytosine 5-methyltransferase (EC 2.1.1.37), no gene assigned.
- 2,3-Dihydroxy-3-methylvalerate => H2O + (R)-2-Oxo-3-methylpentanoate in the cytosol. dihydroxy-acid dehydratase (2,3-dihydroxy-3-methylpentanoate) (EC 4.2.1.9), no gene assigned.
- Starch <=> Dextrin in the cytosol. alpha-amylase (EC 3.2.1.1), no gene assigned.
- 2 H2O + Arabinan <=> 3 L-Arabinose in the cytosol. alpha-N-arabinofuranosidase (EC 3.2.1.55), no gene assigned.
- H2O + Salicin-6P => D-glucose-6-phosphate + Saligenin in the cytosol. Salicin 6-phosphate glucohydrolase (EC 3.2.1.86), no gene assigned.
- H2O + 1,4-beta-D-Xylan <=> Xylose in the cytosol. xylan 1,4-beta-xylosidase (EC 3.2.1.37), no gene assigned.
- ATP + CoA + Fatty acid (Iso-C16:1) => PPi + AMP + Iso-C16:1 CoA in the cytosol. fatty-acid--CoA ligase (Iso-C16:1) (EC 6.2.1.3), no gene assigned.
- ATP + CoA + Fatty acid (Anteiso-C17:1) => PPi + AMP + Anteiso-C17:1 CoA in the cytosol. fatty-acid--CoA ligase (anteiso-C17:1) (EC 6.2.1.3), no gene assigned.
- ATP + CoA + Fatty acid (Iso-C17:1) => PPi + AMP + Iso-C17:1 CoA in the cytosol. fatty-acid--CoA ligase (Iso-C17:1) (EC 6.2.1.3), no gene assigned.
- H2O + CMP + H+ => NH3 + UMP in the cytosol. dCMP deaminase (CMP) (EC 3.5.4.12), no gene assigned.
- NAD + GTP => NADP + GDP in the cytosol. NAD kinase (GTP) (EC 2.7.1.23), no gene assigned.
- NAD + dGTP => NADP + dGDP in the cytosol. NAD kinase (dGTP) (EC 2.7.1.23), no gene assigned.
- NAD + TTP => NADP + dTDP in the cytosol. NAD kinase (dTTP) (EC 2.7.1.23), no gene assigned.
- H2O + ATP + Cbl <=> Phosphate + PPi + Calomide in the cytosol. cob(I)alamin adenosyltransferase (EC 2.5.1.17), no gene assigned.
- H2O + Phosphatidylglycerophosphate => Phosphate + H+ + Phospatidylglycerol (Ecoli) in the cytosol. Phosphatidylglycerol phosphate phosphatase (Ecoli) (EC 3.1.3.27), no gene assigned.
- 45 CDPglycerol + N-Acetyl-beta-D-mannosaminyl-1,4-N-acetyl-D- glucosaminyldiphosphoundecaprenol => 45 CMP + Prenol-45n teichoic acid in the cytosol. CDP-glycerol:poly(glycerophosphate) glycerophosphotransferase (EC 2.7.8.12), no gene assigned.
- 45 UDP-glucose + Prenol-45n teichoic acid => 45 UDP + Prenol-45n teichoic acid-glucose substituted in the cytosol. Poly(glycerol-phosphate) alpha-glucosyltransferase (EC 2.4.1.52), no gene assigned.
- Prenol-45n teichoic acid + Peptidoglycan polymer (n-1 subunits) => Undecaprenylphosphate + glycerol teichoic acid (n=45), linked, unsubstituted in the cytosol. Teichoic acid (unsubstituted) export (EC 3.6.3.40), no gene assigned.
- Prenol-45n teichoic acid-alanine substituted + Peptidoglycan polymer (n-1 subunits) => Undecaprenylphosphate + glycerol teichoic acid (n=45), linked, D-ala substituted in the cytosol. Teichoic acid (D-alanine substituted) export (EC 3.6.3.40), no gene assigned.
- CO2 + Diisoheptadecanoylphosphatidylethanolamine => 2 H+ + Diisoheptadecanoylphosphatidylserine in the cytosol. isoheptadecanoyl-phosphatidylserine decarboxylase (EC 4.1.1.65), no gene assigned.
- CO2 + Dianteisoheptadecanoylphosphatidylethanolamine => 2 H+ + Dianteisoheptadecanoylphosphatidylserine in the cytosol. anteisoheptadecanoyl-phosphatidylserine decarboxylase (EC 4.1.1.65), no gene assigned.
- CO2 + Diisotetradecanoylphosphatidylethanolamine => 2 H+ + Diisotetradecanoylphosphatidylserine in the cytosol. isotetradecanoyl-phosphatidylserine decarboxylase (EC 4.1.1.65), no gene assigned.
- CO2 + Diisopentadecanoylphosphatidylethanolamine => 2 H+ + Diisopentadecanoylphosphatidylserine in the cytosol. isopentadecanoyl-phosphatidylserine decarboxylase (EC 4.1.1.65), no gene assigned.
- CO2 + Dianteisopentadecanoylphosphatidylethanolamine => 2 H+ + Dianteisopentadecanoylphosphatidylserine in the cytosol. anteisopentadecanoyl-phosphatidylserine decarboxylase (EC 4.1.1.65), no gene assigned.
- CO2 + Diisohexadecanoylphosphatidylethanolamine => 2 H+ + Diisohexadecanoylphosphatidylserine in the cytosol. isohexadecanoyl-phosphatidylserine decarboxylase (EC 4.1.1.65), no gene assigned.
- ATP + 1,2-Diisoheptadecanoyl-sn-glycerol => ADP + 1,2-diisoheptadecanoyl-sn-glycerol 3-phosphate in the cytosol. isoheptadecanoyl-Diacylglycerol kinase (EC 2.7.1.107), no gene assigned.
- ATP + 1,2-Dianteisoheptadecanoyl-sn-glycerol => ADP + 1,2-dianteisoheptadecanoyl-sn-glycerol 3-phosphate in the cytosol. anteisoheptadecanoyl-Diacylglycerol kinase (EC 2.7.1.107), no gene assigned.
- ATP + 1,2-Diisotetradecanoyl-sn-glycerol => ADP + 1,2-diisotetradecanoyl-sn-glycerol 3-phosphate in the cytosol. isotetradecanoyl-Diacylglycerol kinase (EC 2.7.1.107), no gene assigned.
- ATP + 1,2-Diisopentadecanoyl-sn-glycerol => ADP + 1,2-diisopentadecanoyl-sn-glycerol 3-phosphate in the cytosol. isopentadecanoyl-Diacylglycerol kinase (EC 2.7.1.107), no gene assigned.
- ATP + 1,2-Dianteisopentadecanoyl-sn-glycerol => ADP + 1,2-dianteisopentadecanoyl-sn-glycerol 3-phosphate in the cytosol. anteisopentadecanoyl-Diacylglycerol kinase (EC 2.7.1.107), no gene assigned.
- ATP + 1,2-Diisohexadecanoyl-sn-glycerol => ADP + 1,2-diisohexadecanoyl-sn-glycerol 3-phosphate in the cytosol. isohexadecanoyl-Diacylglycerol kinase (EC 2.7.1.107), no gene assigned.
- 24 CDPglycerol + Diglucosyl-1,2 dipalmitoylglycerol => 24 CMP + Palmitoyllipoteichoic acid (n=24), linked, unsubstituted in the cytosol. palmitoyl-lipoteichoic acid synthesis (n=24), linked, unsubstituted (EC 2.7.8.12), no gene assigned.
- 24 UDP-glucose + Palmitoyllipoteichoic acid (n=24), linked, unsubstituted => 24 UDP + Palmitoyllipoteichoic acid (n=24), linked, glucose substituted in the cytosol. palmitoyl-lipoteichoic acid synthesis (n=24), linked, glucose substituted (EC 2.4.1.52), no gene assigned.
- 24 CDPglycerol + Diglucosyl-1,2 dimyristoylglycerol => 24 CMP + Myristoyllipoteichoic acid (n=24), linked, unsubstituted in the cytosol. myristoyl-lipoteichoic acid synthesis (n=24), linked, unsubstituted (EC 2.7.8.12), no gene assigned.
- 24 UDP-glucose + Myristoyllipoteichoic acid (n=24), linked, unsubstituted => 24 UDP + Myristoyllipoteichoic acid (n=24), linked, glucose substituted in the cytosol. myristoyl-lipoteichoic acid synthesis (n=24), linked, glucose substituted (EC 2.4.1.52), no gene assigned.
- 24 CDPglycerol + Diglucosyl-1,2 distearoylglycerol => 24 CMP + Stearoyllipoteichoic acid (n=24), linked, unsubstituted in the cytosol. stearoyl-lipoteichoic acid synthesis (n=24), linked, unsubstituted (EC 2.7.8.12), no gene assigned.
- 24 UDP-glucose + Stearoyllipoteichoic acid (n=24), linked, unsubstituted => 24 UDP + Stearoyllipoteichoic acid (n=24), linked, glucose substituted in the cytosol. stearoyl-lipoteichoic acid synthesis (n=24), linked, glucose substituted (EC 2.4.1.52), no gene assigned.
- 24 CDPglycerol + Diglucosyl-1,2 diisoheptadecanoylglycerol => 24 CMP + Isoheptadecanoyllipoteichoic acid (n=24), linked, unsubstituted in the cytosol. isoheptadecanoyl-lipoteichoic acid synthesis (n=24), linked, unsubstituted (EC 2.7.8.12), no gene assigned.
- 24 UDP-glucose + Isoheptadecanoyllipoteichoic acid (n=24), linked, unsubstituted => 24 UDP + Isoheptadecanoyllipoteichoic acid (n=24), linked, glucose substituted in the cytosol. isoheptadecanoyl-lipoteichoic acid synthesis (n=24), linked, glucose substituted (EC 2.4.1.52), no gene assigned.
- 24 CDPglycerol + Diglucosyl-1,2 dianteisoheptadecanoylglycerol => 24 CMP + Anteisoheptadecanoyllipoteichoic acid (n=24), linked, unsubstituted in the cytosol. anteisoheptadecanoyl-lipoteichoic acid synthesis (n=24), linked, unsubstituted (EC 2.7.8.12), no gene assigned.
- 24 UDP-glucose + Anteisoheptadecanoyllipoteichoic acid (n=24), linked, unsubstituted => 24 UDP + Anteisoheptadecanoyllipoteichoic acid (n=24), linked, glucose substituted in the cytosol. anteisoheptadecanoyl-lipoteichoic acid synthesis (n=24), linked, glucose substituted (EC 2.4.1.52), no gene assigned.
- 24 CDPglycerol + Diglucosyl-1,2 diisotetradecanoylglycerol => 24 CMP + Isotetradecanoyllipoteichoic acid (n=24), linked, unsubstituted in the cytosol. isotetradecanoyl-lipoteichoic acid synthesis (n=24), linked, unsubstituted (EC 2.7.8.12), no gene assigned.
- 24 UDP-glucose + Isotetradecanoyllipoteichoic acid (n=24), linked, unsubstituted => 24 UDP + Isotetradecanoyllipoteichoic acid (n=24), linked, glucose substituted in the cytosol. isotetradecanoyl-lipoteichoic acid synthesis (n=24), linked, glucose substituted (EC 2.4.1.52), no gene assigned.
- 24 CDPglycerol + Diglucosyl-1,2 diisopentadecanoylglycerol => 24 CMP + Isopentadecanoyllipoteichoic acid (n=24), linked, unsubstituted in the cytosol. isopentadecanoyl-lipoteichoic acid synthesis (n=24), linked, unsubstituted (EC 2.7.8.12), no gene assigned.
- 24 UDP-glucose + Isopentadecanoyllipoteichoic acid (n=24), linked, unsubstituted => 24 UDP + Isopentadecanoyllipoteichoic acid (n=24), linked, glucose substituted in the cytosol. isopentadecanoyl-lipoteichoic acid synthesis (n=24), linked, glucose substituted (EC 2.4.1.52), no gene assigned.
- 24 CDPglycerol + Diglucosyl-1,2 dianteisopentadecanoylglycerol => 24 CMP + Anteisopentadecanoyllipoteichoic acid (n=24), linked, unsubstituted in the cytosol. anteisopentadecanoyl-lipoteichoic acid synthesis (n=24), linked, unsubstituted (EC 2.7.8.12), no gene assigned.
- 24 UDP-glucose + Anteisopentadecanoyllipoteichoic acid (n=24), linked, unsubstituted => 24 UDP + Anteisopentadecanoyllipoteichoic acid (n=24), linked, glucose substituted in the cytosol. anteisopentadecanoyl-lipoteichoic acid synthesis (n=24), linked, glucose substituted (EC 2.4.1.52), no gene assigned.
- 24 CDPglycerol + Diglucosyl-1,2 diisohexadecanoylglycerol => 24 CMP + Isohexadecanoyllipoteichoic acid (n=24), linked, unsubstituted in the cytosol. isohexadecanoyl-lipoteichoic acid synthesis (n=24), linked, unsubstituted (EC 2.7.8.12), no gene assigned.
- 24 UDP-glucose + Isohexadecanoyllipoteichoic acid (n=24), linked, unsubstituted => 24 UDP + Isohexadecanoyllipoteichoic acid (n=24), linked, glucose substituted in the cytosol. isohexadecanoyl-lipoteichoic acid synthesis (n=24), linked, glucose substituted (EC 2.4.1.52), no gene assigned.
- ATP + CoA + H+ + fa1 => PPi + AMP + Iso-C14:0 CoA in the cytosol. fatty-acid--CoA ligase (Iso-C14:0) (EC 6.2.1.3), no gene assigned.
- ATP + CoA + H+ + fa4 => PPi + AMP + Anteiso-C15:0 CoA in the cytosol. fatty-acid--CoA ligase (anteiso-C15:0) (EC 6.2.1.3), no gene assigned.
- ATP + CoA + H+ + fa3 => PPi + AMP + Iso-C15:0 CoA in the cytosol. fatty-acid--CoA ligase (Iso-C15:0) (EC 6.2.1.3), no gene assigned.
- ATP + CoA + H+ + fa6 => PPi + AMP + Iso-C16:0 CoA in the cytosol. fatty-acid--CoA ligase (Iso-C16:0) (EC 6.2.1.3), no gene assigned.
- ATP + CoA + H+ + fa12 => PPi + AMP + Anteiso-C17:0 CoA in the cytosol. fatty-acid--CoA ligase (anteiso-C17:0) (EC 6.2.1.3), no gene assigned.
- ATP + CoA + H+ + fa11 => PPi + AMP + Iso-C17:0 CoA in the cytosol. fatty-acid--CoA ligase (Iso-C17:0) (EC 6.2.1.3), no gene assigned.
- S-Adenosyl-L-methionine + tRNA uridine => S-Adenosyl-homocysteine + H+ + tRNA containing thymine in the cytosol. S-Adenosyl-L-methionine:tRNA (uracil-5-)-methyltransferase (EC 2.1.1.35), no gene assigned.
- S-Adenosyl-L-methionine + tRNA guanine => S-Adenosyl-homocysteine + H+ + tRNA containing N1-methylguanine in the cytosol. S-Adenosyl-L-methionine:tRNA (guanine-N1-)-methyltransferase (EC 2.1.1.31), no gene assigned.
- S-Adenosyl-L-methionine + tRNA guanine => S-Adenosyl-homocysteine + tRNA containing N7-methylguanine in the cytosol. S-Adenosyl-L-methionine:tRNA (guanine-N7-)-methyltransferase (EC 2.1.1.33), no gene assigned.
- H2O + Penicillin G => H+ + Benzylpenicilloic acid in the cytosol. rxn11599 (EC 3.5.2.6), no gene assigned.
- S-Adenosyl-L-methionine + tRNA UpsiC => S-Adenosyl-homocysteine + H+ + tRNA TpsiC in the cytosol. S-Adenosyl-L-methionine:tRNA (uracil-5-)-methyltransferase (EC 2.1.1.35), no gene assigned.
- Fe2+ + Protoporphyrin <=> Heme + 2 H+ in the cytosol. ferrochelatase, no gene assigned.
- PPi + AICAR <=> PRPP + C04051 in the cytosol. adenine phosphoribosyltransferase (EC 2.4.2.7), no gene assigned.
- H2O + Crotonyl-CoA <=> 3-Hydroxybutyryl-CoA in the cytosol. 3-Hydroxybutyryl-CoA-hydratase, no gene assigned.
- NAD + 3-Hydroxybutyryl-CoA <=> NADH + H+ + Acetoacetyl-CoA in the cytosol. 3-Hydroxybutyryl-CoA-reductase, no gene assigned.
- NADP + H+ + ferrodoxin (reduced form 4:2) <=> NADPH + ferrodoxin (oxidized form 4:2) in the cytosol. ferredoxin-NADP reductase (EC 1.18.1.2), no gene assigned.
- L-Proline + Ubiquinone-8 => H+ + 1-Pyrroline-5-carboxylate + Ubiquinol-8 in the cytosol. proline oxidase (EC 1.5.1.2), no gene assigned.
- 4-Aminobutanal + 1,3-Propanediamine + FADH2 => H2O + FAD + Spermidine in the cytosol. Spermidine dehydrogenase, no gene assigned.
- 2 Undecaprenyl-diphospho-N-acetylmuramoyl--N-acetylglucosamine-L-ala-D-glu-meso-2-6-diaminopimeloyl-D-ala-D-ala => 2 H+ + 2 Bactoprenyl diphosphate + two linked disacharide pentapeptide murein units (uncrosslinked, middle of chain) in the cytosol. Peptidoglycan subunit synthesis, no gene assigned.
- ATP + N-Acetyl-D-hexosamine <=> ADP + N-Acetyl-alpha-D-hexosamine 1-phosphate in the cytosol. ATP:N-acetyl-D-hexosamine 1-phosphotransferase (EC 2.7.1.162), no gene assigned.
- ATP + tRNA uridine + C15812 <=> PPi + AMP + C15811 + tRNA containing s2U in the cytosol. [enzyme]-S-sulfanylcysteine:tRNA-uridine sulfurtransferase(ATP-hydrolysing) (EC 2.8.1.4), no gene assigned.
- ATP + Protein tyrosine => ADP + Protein tyrosine phosphate in the cytosol. ATP:[protein]-L-tyrosine O-phosphotransferase (receptor-type) (EC 2.7.10.1, 2.7.10.2, 2.7.12.1, 2.7.12.2), no gene assigned.
- H2O + Protein tyrosine phosphate => Phosphate + H+ + Protein tyrosine in the cytosol. Protein-tyrosine-phosphate phosphohydrolase (EC 3.1.3.48), no gene assigned.
- NADH + H+ + Aldose => NAD + Alditol in the cytosol. Alditol:NAD+ 1-oxidoreductase (EC 1.1.1.21), no gene assigned.
- NADP + Alditol <=> NADPH + H+ + Aldose in the cytosol. Alditol:NADP+ 1-oxidoreductase (EC 1.1.1.21), no gene assigned.